Fructose and mannose metabolism - Yersinia pseudotuberculosis ATCC 6904
KEGG pathway ypq00051
Organism: Yersinia pseudotuberculosis ATCC 6904 (Prokaryotes > Bacteria > Enterobacteria > Yersinia)
Genes are placed on KEGG's reference pathway by orthology. The organism may not use every step.
Class: Metabolism > Carbohydrate metabolism

## GDP-Man biosynthesis, Fru-6P => GDP-Man (module M01000, partly present)
(1) D-Fructose 6-phosphate <=> D-Mannose 6-phosphate. D-Mannose 6-phosphate <=> D-Fructose 6-phosphate (R00772, EC 5.3.1.8). Catalysed by mannose-6-phosphate isomerase: manA (DJ40_122).
(2) D-Mannose 6-phosphate <=> D-Mannose 1-phosphate (R01818, EC 5.4.2.8). Catalysed by phosphomannomutase: DJ40_4022.
(3) D-Mannose 1-phosphate => GDP-mannose. Reaction R00885. No gene is listed for this step.

## GDP-D-Rha biosynthesis, GDP-Man => GDP-D-Rha (module M01018, partly present)
(1) GDP-mannose => GDP-4-dehydro-6-deoxy-D-mannose. Reaction R00888. No gene is listed for this step.
(2) GDP-4-dehydro-6-deoxy-D-mannose <=> GDP-6-deoxy-D-mannose. GDP-6-deoxy-D-mannose + NAD+ <=> GDP-4-dehydro-6-deoxy-D-mannose + NADH + H+ (R03397, EC 1.1.1.281). Catalysed by GDP-4-dehydro-6-deoxy-D-mannose reductase: DJ40_1349. Alternatively: GDP-6-deoxy-D-mannose + NADP+ <=> GDP-4-dehydro-6-deoxy-D-mannose + NADPH + H+ (R03399, EC 1.1.1.281). Catalysed by GDP-4-dehydro-6-deoxy-D-mannose reductase: DJ40_1349.

## Further reactions
  D-Fructose => D-Fructose 6-phosphate. ATP + D-Fructose <=> ADP + D-Fructose 6-phosphate (R00760, EC 2.7.1.4). Catalysed by fructokinase: DJ40_1444.
  D-Fructose 6-phosphate => D-Fructose 1,6-bisphosphate. ATP + D-Fructose 6-phosphate <=> ADP + D-Fructose 1,6-bisphosphate (R00756, EC 2.7.1.11). Catalysed by 6-phosphofructokinase 1: pfkA (DJ40_2349).
  D-Fructose 1,6-bisphosphate => D-Fructose 6-phosphate. D-Fructose 1,6-bisphosphate + H2O <=> D-Fructose 6-phosphate + Orthophosphate (R00762, EC 3.1.3.11). Catalysed by fructose-1,6-bisphosphatase II: glpX (DJ40_2338); fructose-1,6-bisphosphatase I: fbp (DJ40_1948).
  D-Fructose 1,6-bisphosphate <=> D-Glyceraldehyde 3-phosphate. D-Fructose 1,6-bisphosphate <=> Glycerone phosphate + D-Glyceraldehyde 3-phosphate (R01068, EC 4.1.2.13). Catalysed by fructose-bisphosphate aldolase, class II: DJ40_2592, fbaA (DJ40_3316).
  D-Glyceraldehyde 3-phosphate <=> Glycerone phosphate (R01015, EC 5.3.1.1). Catalysed by triosephosphate isomerase (TIM): tpiA (DJ40_2342).
  D-Fructose 1-phosphate <=> Glycerone phosphate + D-Glyceraldehyde (R02568, EC 4.1.2.13). Catalysed by fructose-bisphosphate aldolase, class II: DJ40_2592, fbaA.
  D-Fructose 1-phosphate => D-Fructose 1,6-bisphosphate. ATP + D-Fructose 1-phosphate <=> ADP + D-Fructose 1,6-bisphosphate (R13203, EC 2.7.1.56). Catalysed by 1-phosphofructokinase: pfkB (DJ40_899).
  D-Fructose => D-Fructose 1-phosphate. Protein N(pi)-phospho-L-histidine + D-Fructose <=> Protein histidine + D-Fructose 1-phosphate (R03232, EC 2.7.1.202). Catalysed by fructose PTS system EIIBC or EIIC component: DJ40_898.
  D-Mannose => D-Mannose 6-phosphate. Protein N(pi)-phospho-L-histidine + D-Mannose <=> Protein histidine + D-Mannose 6-phosphate (R02630, EC 2.7.1.191). Catalysed by mannose PTS system EIIAB component: manX (DJ40_589); mannose PTS system EIIC component: DJ40_590; mannose PTS system EIID component: DJ40_591.
  L-Rhamnose <=> L-Rhamnulose (R02437, EC 5.3.1.14). Catalysed by L-rhamnose isomerase: rhaA (DJ40_2025).
  L-Rhamnulose => L-Rhamnulose 1-phosphate. ATP + L-Rhamnulose <=> ADP + L-Rhamnulose 1-phosphate (R03014, EC 2.7.1.5). Catalysed by rhamnulokinase: rhaB (DJ40_2024).
  L-Rhamnulose 1-phosphate => (S)-Lactaldehyde + Glycerone phosphate. L-Rhamnulose 1-phosphate <=> Glycerone phosphate + (S)-Lactaldehyde (R02263, EC 4.1.2.19). Catalysed by rhamnulose-1-phosphate aldolase: rhaD (DJ40_2026).
  2,4-Diketo-3-deoxy-L-fuconate => (S)-Lactate. 2,4-Diketo-3-deoxy-L-fuconate + H2O <=> (S)-Lactate + Pyruvate (R10691, EC 3.7.1.26). Catalysed by 2,4-didehydro-3-deoxy-L-rhamnonate hydrolase: DJ40_636.
  alpha-D-Glucose <=> D-Fructose (R00878, EC 5.3.1.5). Catalysed by xylose isomerase: xylA (DJ40_2515).
  D-Allose 6-phosphate <=> D-Allulose 6-phosphate (R09030, EC 5.3.1.6). Catalysed by ribose 5-phosphate isomerase B: rpiB (DJ40_1594).
  L-Fuconate => 2-Dehydro-3-deoxy-L-fuconate. L-Fuconate <=> 2-Dehydro-3-deoxy-L-fuconate + H2O (R03688, EC 4.2.1.68). Catalysed by L-fuconate dehydratase: DJ40_635.
  2-Dehydro-3-deoxy-L-fuconate => 2,4-Diketo-3-deoxy-L-fuconate. 2-Dehydro-3-deoxy-L-fuconate + NAD+ <=> 2,4-Diketo-3-deoxy-L-fuconate + NADH + H+ (R10690, EC 1.1.1.434). Catalysed by 2-dehydro-3-deoxy-L-fuconate 4-dehydrogenase: DJ40_637.
  D-Mannitol 1-phosphate <=> D-Fructose 6-phosphate. D-Mannitol 1-phosphate + NAD+ <=> D-Fructose 6-phosphate + NADH + H+ (R00758, EC 1.1.1.17). Catalysed by mannitol-1-phosphate 5-dehydrogenase: mtlD (DJ40_2489).
  Mannitol <=> D-Fructose. Mannitol + NAD+ <=> D-Fructose + NADH + H+ (R00868, EC 1.1.1.11). Catalysed by D-arabinitol 4-dehydrogenase: DJ40_64.
  D-Mannitol 1-phosphate <=> Mannitol. D-Mannitol 1-phosphate + H2O <=> Mannitol + Orthophosphate (R02167, EC 3.1.3.22). Catalysed by mannitol-1-/sugar-/sorbitol-6-phosphatase: DJ40_3950; mannitol-1-/sugar-/sorbitol-6-/2-deoxyglucose-6-phosphatase: yniC (DJ40_4219).
  Mannitol => D-Mannitol 1-phosphate. Protein N(pi)-phospho-L-histidine + Mannitol <=> Protein histidine + D-Mannitol 1-phosphate (R02704, EC 2.7.1.197). Catalysed by mannitol PTS system EIICBA or EIICB component: mtlA (DJ40_2488).
